Folate biosynthesis in Alistipes putredinis
Subsystem of 28117.0 (lanl/friendlyNets), a genome-scale metabolic model of Alistipes putredinis. It holds 6 reactions and 5 genes.
The model file names no subsystems; reactions are grouped by the subsystem or pathway that their identifiers have in BiGG, VMH, KEGG or MetaCyc, so a group may be only a fragment of its pathway.

1. ATP:2-amino-4-hydroxy-6-hydroxymethyl-7,8-dihydropteridine 6'-pyrophosphotransferase, EC 2.7.6.3
   6-hydroxymethyl dihydropterin + ATP => AMP + H+ + 2-Amino-4-hydroxy-6-hydroxymethyl-7-8-dihydropteridinediphosphate  (cytosol)
   Genes: UKI39741.1

2. 2-amino-4-hydroxy-6-hydroxymethyl-7,8-dihydropteridine-diphosphate:4-aminobenzoate 2-amino-4-hydroxydihydropteridine-6-methenyltransferase, EC 2.5.1.15
   ABEE + 2-Amino-4-hydroxy-6-hydroxymethyl-7-8-dihydropteridinediphosphate => PPi + H+ + Dihydropteroate  (cytosol)
   Genes: UKI39741.1 or UKI39241.1

3. 2-amino-4-hydroxy-6-hydroxymethyl-7,8-dihydropteridine:4-aminobenzoate 2-amino-4-hydroxydihydropteridine-6-methenyltransferase, EC 2.5.1.15
   ABEE + 6-hydroxymethyl dihydropterin <=> H2O + Dihydropteroate  (cytosol)
   Genes: UKI39741.1 or UKI39241.1

4. 7,8-dihydropteroate:L-glutamate ligase (ADP-forming), EC 6.3.2.12, 6.3.2.17
   ATP + L-Glutamate + Dihydropteroate => ADP + Phosphate + H+ + Dihydrofolate  (cytosol)
   Genes: (UKI39681.1 or UKI39680.1) and (UKI39681.1 or UKI39680.1)

5. 2-Amino-4-hydroxy-6-(erythro-1,2,3-trihydroxypropyl) dihydropteridine triphosphate phosphohydrolase (alkaline optimum), EC 3.1.3.1
   7,8-Dihydroneopterin 3'-triphosphate + 3 H2O => Dihydroneopterin + 3 Phosphate + 3 H+  (cytosol)
   Genes: UKI38925.1

6. Tetrahydrofolate:L-glutamate gamma-ligase (ADP-forming), EC 6.3.2.17
   ATP + L-Glutamate + Tetrahydrofolate => THF-L-glutamate + ADP + Phosphate + H+  (cytosol)
   Genes: UKI39681.1 or UKI39680.1